N_pharaonis_iOG654 (ankueken/SCC): Lysine biosynthesis
Organism: an organism or community that the file does not name
28 reactions and 7 genes.
The model file names no subsystems; reactions are grouped by the subsystem or pathway that their identifiers have in BiGG, VMH, KEGG or MetaCyc, so a group may be only a fragment of its pathway.

1. LL-2,6-Diaminoheptanedioate 2-epimerase_k1 (R02735_k1)
   LL-2,6-Diaminoheptanedioate + Enzyme_GPR_1 -> Enzyme_GPR_1_complex
   Genes: Empty_grRule_1

2. LL-2,6-Diaminoheptanedioate 2-epimerase_k1 (R02735_k1_rev)
   Enzyme_GPR_1_complex -> LL-2,6-Diaminoheptanedioate + Enzyme_GPR_1
   Genes: Empty_grRule_1

3. N-Succinyl-LL-2,6-diaminoheptanedioate amidohydrolase_k2 (R02734_k2_rev)
   LL-2,6-Diaminoheptanedioate + Succinate + Enzyme_GPR_112 -> Enzyme_GPR_112_complex
   Genes: Empty_grRule_2

4. N-Succinyl-LL-2,6-diaminoheptanedioate amidohydrolase_k1 (R02734_k1_rev)
   Enzyme_GPR_112_complex -> N-Succinyl-LL-2,6-diaminoheptanedioate + H2O + Enzyme_GPR_112
   Genes: Empty_grRule_2

5. N-Succinyl-LL-2,6-diaminoheptanedioate amidohydrolase_k1 (R02734_k1)
   N-Succinyl-LL-2,6-diaminoheptanedioate + H2O + Enzyme_GPR_112 -> Enzyme_GPR_112_complex
   Genes: Empty_grRule_2

6. N-Succinyl-LL-2,6-diaminoheptanedioate amidohydrolase_k2 (R02734_k2)
   Enzyme_GPR_112_complex -> LL-2,6-Diaminoheptanedioate + Succinate + Enzyme_GPR_112
   Genes: Empty_grRule_2

7. N-Succinyl-L-2,6-diaminoheptanedioate:2-ocoglytarate_k1 (R04475_k1)
   N-Succinyl-LL-2,6-diaminoheptanedioate + 2-Oxoglutarate + Enzyme_GPR_27 -> Enzyme_GPR_27_complex
   Genes: Empty_grRule_122

8. N-Succinyl-L-2,6-diaminoheptanedioate:2-ocoglytarate_k1 (R04475_k1_rev)
   Enzyme_GPR_27_complex -> N-Succinyl-LL-2,6-diaminoheptanedioate + 2-Oxoglutarate + Enzyme_GPR_27
   Genes: Empty_grRule_122

9. N-Succinyl-L-2,6-diaminoheptanedioate:2-ocoglytarate_k2 (R04475_k2_rev)
   N-Succinyl-2-L-amino-6-oxoheptanedioate + L-Glutamate + Enzyme_GPR_27 -> Enzyme_GPR_27_complex
   Genes: Empty_grRule_122

10. N-Succinyl-L-2,6-diaminoheptanedioate:2-ocoglytarate_k2 (R04475_k2)
   Enzyme_GPR_27_complex -> N-Succinyl-2-L-amino-6-oxoheptanedioate + L-Glutamate + Enzyme_GPR_27
   Genes: Empty_grRule_122

11. Succinyl-CoA:2,3,4,5-tetrahydropyridine-2,6-dicarboxylate_k2 (R04365_k2_rev)
   CoA + N-Succinyl-2-L-amino-6-oxoheptanedioate + Enzyme_GPR_356 -> Enzyme_GPR_356_complex
   Genes: Empty_grRule_419

12. Succinyl-CoA:2,3,4,5-tetrahydropyridine-2,6-dicarboxylate_k1 (R04365_k1_rev)
   Enzyme_GPR_356_complex -> 2,3,4,5-Tetrahydrodipicolinate + H2O + Succinyl-CoA + Enzyme_GPR_356
   Genes: Empty_grRule_419

13. Succinyl-CoA:2,3,4,5-tetrahydropyridine-2,6-dicarboxylate_k1 (R04365_k1)
   2,3,4,5-Tetrahydrodipicolinate + H2O + Succinyl-CoA + Enzyme_GPR_356 -> Enzyme_GPR_356_complex
   Genes: Empty_grRule_419

14. Succinyl-CoA:2,3,4,5-tetrahydropyridine-2,6-dicarboxylate_k2 (R04365_k2)
   Enzyme_GPR_356_complex -> CoA + N-Succinyl-2-L-amino-6-oxoheptanedioate + Enzyme_GPR_356
   Genes: Empty_grRule_419

15. 2,3,4,5-Tetrahydrodipicolinate:NADP+ oxidoreductase_k1 (R04199_k1)
   2,3,4,5-Tetrahydrodipicolinate + NADP+ + Enzyme_GPR_396 -> Enzyme_GPR_396_complex
   Genes: Empty_grRule_455

16. 2,3,4,5-Tetrahydrodipicolinate:NADP+ oxidoreductase_k1 (R04199_k1_rev)
   Enzyme_GPR_396_complex -> 2,3,4,5-Tetrahydrodipicolinate + NADP+ + Enzyme_GPR_396
   Genes: Empty_grRule_455

17. 2,3,4,5-Tetrahydrodipicolinate:NAD+ oxidoreductase_k1 (R04198_k1)
   2,3,4,5-Tetrahydrodipicolinate + NAD+ + Enzyme_GPR_397 -> Enzyme_GPR_397_complex
   Genes: Empty_grRule_456

18. 2,3,4,5-Tetrahydrodipicolinate:NAD+ oxidoreductase_k1 (R04198_k1_rev)
   Enzyme_GPR_397_complex -> 2,3,4,5-Tetrahydrodipicolinate + NAD+ + Enzyme_GPR_397
   Genes: Empty_grRule_456

19. 2,3,4,5-Tetrahydrodipicolinate:NAD+ oxidoreductase_k2 (R04198_k2_rev)
   NADH + L-2,3-Dihydrodipicolinate + H+ + Enzyme_GPR_397 -> Enzyme_GPR_397_complex
   Genes: Empty_grRule_456

20. 2,3,4,5-Tetrahydrodipicolinate:NAD+ oxidoreductase_k2 (R04198_k2)
   Enzyme_GPR_397_complex -> NADH + L-2,3-Dihydrodipicolinate + H+ + Enzyme_GPR_397
   Genes: Empty_grRule_456

21. 2,3,4,5-Tetrahydrodipicolinate:NADP+ oxidoreductase_k2 (R04199_k2_rev)
   NADPH + L-2,3-Dihydrodipicolinate + H+ + Enzyme_GPR_396 -> Enzyme_GPR_396_complex
   Genes: Empty_grRule_455

22. 2,3,4,5-Tetrahydrodipicolinate:NADP+ oxidoreductase_k2 (R04199_k2)
   Enzyme_GPR_396_complex -> NADPH + L-2,3-Dihydrodipicolinate + H+ + Enzyme_GPR_396
   Genes: Empty_grRule_455

23. LL-2,6-Diaminoheptanedioate 2-epimerase_k2 (R02735_k2_rev)
   meso-2,6-Diaminoheptanedioate + Enzyme_GPR_1 -> Enzyme_GPR_1_complex
   Genes: Empty_grRule_1

24. LL-2,6-Diaminoheptanedioate 2-epimerase_k2 (R02735_k2)
   Enzyme_GPR_1_complex -> meso-2,6-Diaminoheptanedioate + Enzyme_GPR_1
   Genes: Empty_grRule_1

25. meso-2,6-Diaminoheptanedioate carboxy-lyase_k1 (R00451_k1)
   meso-2,6-Diaminoheptanedioate + H+ + Enzyme_GPR_325 -> Enzyme_GPR_325_complex
   Genes: Empty_grRule_391

26. meso-2,6-Diaminoheptanedioate carboxy-lyase_k1 (R00451_k1_rev)
   Enzyme_GPR_325_complex -> meso-2,6-Diaminoheptanedioate + H+ + Enzyme_GPR_325
   Genes: Empty_grRule_391

27. meso-2,6-Diaminoheptanedioate carboxy-lyase_k2 (R00451_k2_rev)
   CO2 + L-Lysine + Enzyme_GPR_325 -> Enzyme_GPR_325_complex
   Genes: Empty_grRule_391

28. meso-2,6-Diaminoheptanedioate carboxy-lyase_k2 (R00451_k2)
   Enzyme_GPR_325_complex -> CO2 + L-Lysine + Enzyme_GPR_325
   Genes: Empty_grRule_391

Genes: Empty_grRule_1, Empty_grRule_2, Empty_grRule_122, Empty_grRule_391, Empty_grRule_419, Empty_grRule_455, Empty_grRule_456